Vitamin B6 metabolism - Picosynechococcus sp. PCC 11901
KEGG pathway pip00750
Organism: Picosynechococcus sp. PCC 11901 (Prokaryotes > Bacteria > Cyanobacteriota > Picosynechococcus)
Genes are placed on KEGG's reference pathway by orthology. The organism may not use every step.
Only part of this genome's gene assignments is listed here.
Class: Metabolism > Metabolism of cofactors and vitamins

Reactions:
* O-Phospho-4-hydroxy-L-threonine => 4-Hydroxy-L-threonine. O-Phospho-4-hydroxy-L-threonine + H2O <=> 4-Hydroxy-L-threonine + Orthophosphate (R05086, EC 4.2.3.1). Catalysed by threonine synthase: FEK30_11210.
